A KEGG organism pathway
Organism: Brucella suis bv. 2 PT09143 (Prokaryotes > Bacteria > Alphaproteobacteria > Brucella)
Derived from the reference map by orthology, which does not show that the pathway is active here.

## Reactions
4-Methylcatechol => 2-Hydroxy-5-methyl-cis,cis-muconic semialdehyde. 4-Methylcatechol + Oxygen <=> 2-Hydroxy-5-methyl-cis,cis-muconic semialdehyde (R05295, EC 1.13.11.2). Catalysed by catechol 2,3-dioxygenase: BSPT1_I0872.
2,3-Dihydroxytoluene => 2-Hydroxy-6-keto-2,4-heptadienoate. 2,3-Dihydroxytoluene + Oxygen <=> 2-Hydroxy-6-keto-2,4-heptadienoate (R04089, EC 1.13.11.2). Catalysed by catechol 2,3-dioxygenase: BSPT1_I0872.

Name of this pathway: Xylene degradation - Brucella suis bv. 2 PT09143
KEGG pathway bsup00622
Class: Metabolism > Xenobiotics biodegradation and metabolism
